A KEGG organism pathway
Organism: Kosakonia radicincitans (Prokaryotes > Bacteria > Enterobacteria > Kosakonia)
Genes are placed on KEGG's reference pathway by orthology. The organism may not use every step.

[Reaction sequence 1]
1) ADP => dADP. dADP + Thioredoxin disulfide + H2O <=> Thioredoxin + ADP (R02017, EC 1.17.4.1). Catalysed by ribonucleoside-diphosphate reductase alpha chain: A3780_15745, A3780_18350; ribonucleoside-diphosphate reductase beta chain: A3780_15750, A3780_18355.
2) dADP <=> dATP. ATP + dADP <=> ADP + dATP (R01137, EC 2.7.4.6). Catalysed by nucleoside-diphosphate kinase: A3780_17150.
3) New starting compound: GDP => dGDP. dGDP + Thioredoxin disulfide + H2O <=> GDP + Thioredoxin (R02019, EC 1.17.4.1). Catalysed by ribonucleoside-diphosphate reductase alpha chain: A3780_15745, A3780_18350; ribonucleoside-diphosphate reductase beta chain: A3780_15750, A3780_18355.
4) dGDP <=> dGTP. ATP + dGDP <=> ADP + dGTP (R01857, EC 2.7.4.6). Catalysed by nucleoside-diphosphate kinase: A3780_17150.
5) New starting compound: CDP => dCDP. dCDP + Thioredoxin disulfide + H2O <=> Thioredoxin + CDP (R02024, EC 1.17.4.1). Catalysed by ribonucleoside-diphosphate reductase alpha chain: A3780_15745, A3780_18350; ribonucleoside-diphosphate reductase beta chain: A3780_15750, A3780_18355.
6) dCDP <=> dCTP. ATP + dCDP <=> ADP + dCTP (R02326, EC 2.7.4.6). Catalysed by nucleoside-diphosphate kinase: A3780_17150.
7) New starting compound: UDP <=> dUDP. dUDP + Thioredoxin disulfide + H2O <=> Thioredoxin + UDP (R02018, EC 1.17.4.1). Catalysed by ribonucleoside-diphosphate reductase alpha chain: A3780_15745, A3780_18350; ribonucleoside-diphosphate reductase beta chain: A3780_15750, A3780_18355.
8) dUDP <=> dUTP. ATP + dUDP <=> ADP + dUTP (R02331, EC 2.7.4.6). Catalysed by nucleoside-diphosphate kinase: A3780_17150.

[Reaction sequence 2]
1) UDP <=> dUDP. Reaction R02018 (A3780_15745, A3780_18350, A3780_15750, A3780_18355), as in step 7 of reaction sequence 1.
2) dUDP <=> dUTP. Reaction R02331 (A3780_17150), as in step 8 of reaction sequence 1.
3) dUTP => dUMP. dUTP + H2O <=> dUMP + Diphosphate (R02100, EC 3.6.1.23). Catalysed by dUTP diphosphatase: A3780_24220.
4) dUMP => dTMP. dUMP + 5,10-Methylenetetrahydrofolate <=> Dihydrofolate + dTMP (R02101, EC 2.1.1.45). Catalysed by thymidylate synthase: A3780_19435.
5) dTMP => dTDP. ATP + dTMP <=> ADP + dTDP (R02094, EC 2.7.4.9). Catalysed by dTMP kinase: A3780_08820.
6) dTDP <=> dTTP. ATP + dTDP <=> ADP + dTTP (R02093, EC 2.7.4.6). Catalysed by nucleoside-diphosphate kinase: A3780_17150.

[Reaction sequence 3]
1) IMP => Xanthosine 5'-phosphate. IMP + NAD+ + H2O <=> Xanthosine 5'-phosphate + NADH + H+ (R01130, EC 1.1.1.205). Catalysed by IMP dehydrogenase: A3780_17085.
2) Xanthosine 5'-phosphate => GMP. ATP + Xanthosine 5'-phosphate + Ammonia <=> AMP + Diphosphate + GMP (R01230, EC 6.3.5.2). Catalysed by GMP synthase (glutamine-hydrolysing): A3780_13165, guaA (A3780_17080). Alternatively: ATP + Xanthosine 5'-phosphate + L-Glutamine + H2O <=> AMP + Diphosphate + GMP + L-Glutamate (R01231, EC 6.3.5.2). Catalysed by GMP synthase (glutamine-hydrolysing): A3780_13165, guaA.
3) GMP <=> GDP. ATP + GMP <=> ADP + GDP (R00332, EC 2.7.4.8). Catalysed by guanylate kinase: gmk (A3780_24260).
4) GDP <=> GTP. ATP + GDP <=> ADP + GTP (R00330, EC 2.7.4.6). Catalysed by nucleoside-diphosphate kinase: A3780_17150.

[Reaction sequence 4]
1) UMP <=> UDP. ATP + UMP <=> ADP + UDP (R00158, EC 2.7.4.22). Catalysed by uridylate kinase: A3780_03075.
2) UDP <=> UTP. ATP + UDP <=> ADP + UTP (R00156, EC 2.7.4.6). Catalysed by nucleoside-diphosphate kinase: A3780_17150.
3) UTP => CTP. ATP + UTP + Ammonia <=> ADP + Orthophosphate + CTP (R00571, EC 6.3.4.2). Catalysed by CTP synthase: pyrG (A3780_03405). Alternatively: ATP + UTP + L-Glutamine + H2O <=> ADP + Orthophosphate + CTP + L-Glutamate (R00573, EC 6.3.4.2). Catalysed by CTP synthase: pyrG.
4) CTP <=> CDP. ATP + CDP <=> ADP + CTP (R00570, EC 2.7.4.6). Catalysed by nucleoside-diphosphate kinase: A3780_17150.

[Reaction sequence 5]
1) IMP => N6-(1,2-Dicarboxyethyl)-AMP. GTP + IMP + L-Aspartate <=> GDP + Orthophosphate + N6-(1,2-Dicarboxyethyl)-AMP (R01135, EC 6.3.4.4). Catalysed by adenylosuccinate synthase: A3780_00865.
2) N6-(1,2-Dicarboxyethyl)-AMP => AMP. N6-(1,2-Dicarboxyethyl)-AMP <=> Fumarate + AMP (R01083, EC 4.3.2.2). Catalysed by adenylosuccinate lyase: A3780_08995.
3) AMP <=> ADP. ATP + AMP <=> 2 ADP (R00127, EC 2.7.4.3). Catalysed by adenylate kinase: adk (A3780_04890).
4) ADP <=> ATP. ATP + NDP <=> ADP + Nucleoside triphosphate (R00331, EC 2.7.4.6). Catalysed by nucleoside-diphosphate kinase: A3780_17150.

[Reaction sequence 6 (genes listed for only part of it)]
1) AMP => IMP. Reaction R00181. No gene is listed for this step.
2) IMP => Inosine. IMP + H2O <=> Inosine + Orthophosphate (R01126, EC 3.1.3.5, 3.1.3.-). Catalysed by 5'-nucleotidase: A3780_06510; 5'/3'-nucleotidase: A3780_15445, surE (A3780_19275); 5'-nucleotidase / UDP-sugar diphosphatase: ushA (A3780_04915); GMP/IMP 5'-nucleotidase: A3780_22975.
3) From the substrate of step 1: AMP => Adenosine. AMP + H2O <=> Adenosine + Orthophosphate (R00183, EC 3.1.3.5). Catalysed by 5'-nucleotidase: A3780_06510; 5'/3'-nucleotidase: A3780_15445, surE; 5'-nucleotidase / UDP-sugar diphosphatase: ushA.
4) Adenosine => Inosine. Adenosine + H2O <=> Inosine + Ammonia (R01560, EC 3.5.4.4). Catalysed by adenosine deaminase: A3780_09925; purine-nucleoside/S-methyl-5'-thioadenosine phosphorylase / adenosine deaminase: A3780_17475.
5) Inosine <=> Hypoxanthine. Inosine + Orthophosphate <=> Hypoxanthine + alpha-D-Ribose 1-phosphate (R01863, EC 2.4.2.1). Catalysed by purine-nucleoside phosphorylase: deoD (A3780_02275); purine-nucleoside/S-methyl-5'-thioadenosine phosphorylase / adenosine deaminase: A3780_17475; purine/pyrimidine-nucleoside phosphorylase: A3780_04240.
6) Hypoxanthine => Xanthine. Reaction R01768 or R01769. No gene is listed for this step.
7) Xanthine => Urate. Reaction R02103 or R02107. No gene is listed for this step.

[Reaction sequence 7 (genes listed for only part of it)]
1) GMP => Guanosine. GMP + H2O <=> Guanosine + Orthophosphate (R01227, EC 3.1.3.5, 3.1.3.-). Catalysed by 5'-nucleotidase: A3780_06510; 5'/3'-nucleotidase: A3780_15445, surE; 5'-nucleotidase / UDP-sugar diphosphatase: ushA; GMP/IMP 5'-nucleotidase: A3780_22975.
2) Guanosine <=> Guanine. Guanosine + Orthophosphate <=> Guanine + alpha-D-Ribose 1-phosphate (R02147, EC 2.4.2.1). Catalysed by purine-nucleoside phosphorylase: deoD; purine-nucleoside/S-methyl-5'-thioadenosine phosphorylase / adenosine deaminase: A3780_17475; purine/pyrimidine-nucleoside phosphorylase: A3780_04240.
3) Guanine => Xanthine. Guanine + H2O <=> Xanthine + Ammonia (R01676, EC 3.5.4.3). Catalysed by guanine deaminase: A3780_08210.
4) Xanthine => Urate. Reaction R02103 or R02107. No gene is listed for this step.

[Further reactions]
- AMP => Adenine. AMP + H2O <=> Adenine + D-Ribose 5-phosphate (R00182, EC 3.2.2.4). Catalysed by AMP nucleosidase: A3780_14525; pyrimidine/purine-5'-nucleotide nucleosidase: A3780_03335.
- Adenine <=> AMP. AMP + Diphosphate <=> Adenine + 5-Phospho-alpha-D-ribose 1-diphosphate (R00190, EC 2.4.2.7). Catalysed by adenine phosphoribosyltransferase: A3780_04865.
- Hypoxanthine => IMP. IMP + Diphosphate <=> Hypoxanthine + 5-Phospho-alpha-D-ribose 1-diphosphate (R01132, EC 2.4.2.8). Catalysed by hypoxanthine phosphoribosyltransferase: A3780_02895.
- GMP => IMP. IMP + Ammonia + NADP+ <=> GMP + NADPH + H+ (R01134, EC 1.7.1.7). Catalysed by GMP reductase: A3780_02780.
- dGTP => Deoxyguanosine. dGTP + H2O <=> Deoxyguanosine + Triphosphate (R01856, EC 3.1.5.1). Catalysed by dGTPase: dgt (A3780_03030).
- dGMP => Deoxyguanosine. dGMP + H2O <=> Deoxyguanosine + Orthophosphate (R01968, EC 3.1.3.5, 3.1.3.89). Catalysed by 5'-nucleotidase: A3780_06510; 5'/3'-nucleotidase: A3780_15445, surE; 5'-deoxynucleotidase: A3780_15925; 5'-nucleotidase / UDP-sugar diphosphatase: ushA.
- Deoxyguanosine <=> Guanine. Deoxyguanosine + Orthophosphate <=> Guanine + 2-Deoxy-D-ribose 1-phosphate (R01969, EC 2.4.2.1). Catalysed by purine-nucleoside phosphorylase: deoD.
- Guanine => GMP. GMP + Diphosphate <=> Guanine + 5-Phospho-alpha-D-ribose 1-diphosphate (R01229, EC 2.4.2.22, 2.4.2.8). Catalysed by hypoxanthine phosphoribosyltransferase: A3780_02895; xanthine phosphoribosyltransferase: A3780_03520.
- dGMP <=> dGDP. ATP + dGMP <=> ADP + dGDP (R02090, EC 2.7.4.8). Catalysed by guanylate kinase: gmk.
- CMP => Cytosine. CMP + H2O <=> Cytosine + D-Ribose 5-phosphate (R00510, EC 3.2.2.10). Catalysed by pyrimidine/purine-5'-nucleotide nucleosidase: A3780_03335.
- Cytosine => Uracil. Cytosine + H2O <=> Uracil + Ammonia (R00974, EC 3.5.4.1). Catalysed by cytosine/creatinine deaminase: A3780_16195, A3780_19170, A3780_22880.
- Uracil => UMP. UMP + Diphosphate <=> Uracil + 5-Phospho-alpha-D-ribose 1-diphosphate (R00966, EC 2.4.2.9). Catalysed by uracil phosphoribosyltransferase: upp (A3780_17005).
- UMP => Uridine. UMP + H2O <=> Uridine + Orthophosphate (R00963, EC 3.1.3.5, 3.1.3.-). Catalysed by 5'-nucleotidase: A3780_06510; 5'/3'-nucleotidase: A3780_15445, surE; pyrimidine 5'-nucleotidase: A3780_02225; 5'-nucleotidase / UDP-sugar diphosphatase: ushA.
- Uridine => UMP. ATP + Uridine <=> ADP + UMP (R00964, EC 2.7.1.48). Catalysed by uridine kinase: A3780_15120.
- UMP => Uracil. UMP + H2O <=> Uracil + D-Ribose 5-phosphate (R12955, EC 3.2.2.10). Catalysed by pyrimidine/purine-5'-nucleotide nucleosidase: A3780_03335.
- Uridine => UMP. GTP + Uridine <=> GDP + UMP (R00968, EC 2.7.1.48). Catalysed by uridine kinase: A3780_15120.
- Uridine => Uracil. Uridine + H2O <=> Uracil + D-Ribose (R01080, EC 3.2.2.3, 3.2.2.8). Catalysed by non-specific riboncleoside hydrolase: A3780_02455.
- Uridine <=> Uracil. Uridine + Orthophosphate <=> Uracil + alpha-D-Ribose 1-phosphate (R01876, EC 2.4.2.2, 2.4.2.3). Catalysed by uridine phosphorylase: A3780_25745; purine/pyrimidine-nucleoside phosphorylase: A3780_04240.
- CMP => Cytidine. CMP + H2O <=> Cytidine + Orthophosphate (R00511, EC 3.1.3.5, 3.1.3.-). Catalysed by 5'-nucleotidase: A3780_06510; 5'/3'-nucleotidase: A3780_15445, surE; pyrimidine 5'-nucleotidase: A3780_02225; 5'-nucleotidase / UDP-sugar diphosphatase: ushA.
- Cytidine => CMP. ATP + Cytidine <=> ADP + CMP (R00513, EC 2.7.1.48). Catalysed by uridine kinase: A3780_15120.
- CMP <=> CDP. ATP + CMP <=> ADP + CDP (R00512, EC 2.7.4.25). Catalysed by CMP/dCMP kinase: cmk (A3780_07790).
- Cytidine => CMP. GTP + Cytidine <=> GDP + CMP (R00517, EC 2.7.1.48). Catalysed by uridine kinase: A3780_15120.
- Cytidine => Uridine. Cytidine + H2O <=> Uridine + Ammonia (R01878, EC 3.5.4.5). Catalysed by cytidine deaminase: A3780_15470.
- Cytidine => Cytosine. Cytidine + H2O <=> Cytosine + D-Ribose (R02137, EC 3.2.2.8). Catalysed by non-specific riboncleoside hydrolase: A3780_02455.
- Cytidine <=> Cytosine. Cytidine + Orthophosphate <=> Cytosine + alpha-D-Ribose 1-phosphate (R02296, EC 2.4.2.2). Catalysed by purine/pyrimidine-nucleoside phosphorylase: A3780_04240.
- dCTP => dCMP. dCTP + H2O <=> dCMP + Diphosphate (R01668, EC 3.6.1.65). Catalysed by (d)CTP diphosphatase: A3780_09295.
- dUMP => dUDP. ATP + dUMP <=> ADP + dUDP (R02098, EC 2.7.4.9). Catalysed by dTMP kinase: A3780_08820.
- dUMP => Deoxyuridine. dUMP + H2O <=> Deoxyuridine + Orthophosphate (R02102, EC 3.1.3.5, 3.1.3.89, 3.1.3.-). Catalysed by 5'-nucleotidase: A3780_06510; 5'/3'-nucleotidase: A3780_15445, surE; 5'-deoxynucleotidase: A3780_15925; pyrimidine 5'-nucleotidase: A3780_02225; 5'-nucleotidase / UDP-sugar diphosphatase: ushA.
- Deoxyuridine => dUMP. ATP + Deoxyuridine <=> ADP + dUMP (R02099, EC 2.7.1.21). Catalysed by thymidine kinase: A3780_12380.
- dCMP => Deoxycytidine. dCMP + H2O <=> Deoxycytidine + Orthophosphate (R01664, EC 3.1.3.5, 3.1.3.89, 3.1.3.-). Catalysed by 5'-nucleotidase: A3780_06510; 5'/3'-nucleotidase: A3780_15445, surE; 5'-deoxynucleotidase: A3780_15925; pyrimidine 5'-nucleotidase: A3780_02225; 5'-nucleotidase / UDP-sugar diphosphatase: ushA.
- dCMP <=> dCDP. ATP + dCMP <=> ADP + dCDP (R01665, EC 2.7.4.25). Catalysed by CMP/dCMP kinase: cmk.
- Deoxycytidine => Deoxyuridine. Deoxycytidine + H2O <=> Deoxyuridine + Ammonia (R02485, EC 3.5.4.5). Catalysed by cytidine deaminase: A3780_15470.
- dCTP => dUTP. dCTP + H2O <=> dUTP + Ammonia (R02325, EC 3.5.4.13). Catalysed by dCTP deaminase: A3780_15115.
- dTMP => Thymidine. dTMP + H2O <=> Thymidine + Orthophosphate (R01569, EC 3.1.3.5, 3.1.3.89, 3.1.3.-). Catalysed by 5'-nucleotidase: A3780_06510; 5'/3'-nucleotidase: A3780_15445, surE; 5'-deoxynucleotidase: A3780_15925; pyrimidine 5'-nucleotidase: A3780_02225; 5'-nucleotidase / UDP-sugar diphosphatase: ushA.
- Thymidine => dTMP. ATP + Thymidine <=> ADP + dTMP (R01567, EC 2.7.1.21). Catalysed by thymidine kinase: A3780_12380.
- dTMP => Thymine. dTMP + H2O <=> Thymine + 2-Deoxy-D-ribose 1-phosphate (R12956, EC 3.2.2.10). Catalysed by pyrimidine/purine-5'-nucleotide nucleosidase: A3780_03335.
- Thymidine <=> Thymine. Thymidine + Orthophosphate <=> Thymine + 2-Deoxy-D-ribose 1-phosphate (R01570, EC 2.4.2.2, 2.4.2.4). Catalysed by thymidine phosphorylase: A3780_02265; purine/pyrimidine-nucleoside phosphorylase: A3780_04240.
- dTTP => dTMP. dTTP + H2O <=> dTMP + Diphosphate (R11323, EC 3.6.1.9, 3.6.1.-). Catalysed by nucleoside triphosphate diphosphatase: mazG (A3780_03400); nucleoside triphosphate pyrophosphatase: A3780_22320.
- Inosine <=> IMP. ATP + Inosine <=> ADP + IMP (R01131, EC 2.7.1.73). Catalysed by inosine kinase: A3780_04900.
- Adenosine <=> Adenine. Adenosine + Orthophosphate <=> Adenine + alpha-D-Ribose 1-phosphate (R01561, EC 2.4.2.1). Catalysed by purine-nucleoside phosphorylase: deoD; purine-nucleoside/S-methyl-5'-thioadenosine phosphorylase / adenosine deaminase: A3780_17475; purine/pyrimidine-nucleoside phosphorylase: A3780_04240.
- Xanthine => Xanthosine 5'-phosphate. Xanthosine 5'-phosphate + Diphosphate <=> Xanthine + 5-Phospho-alpha-D-ribose 1-diphosphate (R02142, EC 2.4.2.22, 2.4.2.8). Catalysed by hypoxanthine phosphoribosyltransferase: A3780_02895; xanthine phosphoribosyltransferase: A3780_03520.
- Xanthosine 5'-phosphate => Xanthosine. Xanthosine 5'-phosphate + H2O <=> Xanthosine + Orthophosphate (R02719, EC 3.1.3.5). Catalysed by 5'-nucleotidase: A3780_06510; 5'/3'-nucleotidase: A3780_15445, surE; 5'-nucleotidase / UDP-sugar diphosphatase: ushA.
- Xanthosine <=> Xanthine. Xanthosine + Orthophosphate <=> Xanthine + alpha-D-Ribose 1-phosphate (R02297, EC 2.4.2.1). Catalysed by purine-nucleoside phosphorylase: deoD; purine/pyrimidine-nucleoside phosphorylase: A3780_04240.
- ATP => AMP. ATP + H2O <=> AMP + Diphosphate (R00087, EC 3.6.1.9). Catalysed by nucleoside triphosphate diphosphatase: mazG.
- ATP => dATP. ATP + Formate <=> dATP + CO2 + H2O (R11634, EC 1.1.98.6). Catalysed by ribonucleoside-triphosphate reductase (formate): A3780_01245.
- GTP => GMP. GTP + H2O <=> GMP + Diphosphate (R00426, EC 3.6.1.9). Catalysed by nucleoside triphosphate diphosphatase: mazG.
- GTP => dGTP. GTP + Formate <=> dGTP + CO2 + H2O (R11633, EC 1.1.98.6). Catalysed by ribonucleoside-triphosphate reductase (formate): A3780_01245.
- UTP => UMP. UTP + H2O <=> UMP + Diphosphate (R00662, EC 3.6.1.9, 3.6.1.-). Catalysed by nucleoside triphosphate diphosphatase: mazG; nucleoside triphosphate pyrophosphatase: A3780_22320; UTP pyrophosphatase: A3780_21675.
- UTP => dUTP. UTP + Formate <=> dUTP + CO2 + H2O (R11635, EC 1.1.98.6). Catalysed by ribonucleoside-triphosphate reductase (formate): A3780_01245.
- CTP => CMP. CTP + H2O <=> CMP + Diphosphate (R00515, EC 3.6.1.65, 3.6.1.9, 3.6.1.-). Catalysed by nucleoside triphosphate diphosphatase: mazG; nucleoside triphosphate pyrophosphatase: A3780_22320; (d)CTP diphosphatase: A3780_09295.
- CTP => dCTP. CTP + Formate <=> dCTP + CO2 + H2O (R11636, EC 1.1.98.6). Catalysed by ribonucleoside-triphosphate reductase (formate): A3780_01245.
- Guanosine <=> GMP. ATP + Guanosine <=> ADP + GMP (R01228, EC 2.7.1.73). Catalysed by inosine kinase: A3780_04900.
- XTP => Xanthosine 5'-phosphate. XTP + H2O <=> Xanthosine 5'-phosphate + Diphosphate (R02720, EC 3.6.1.66). Catalysed by XTP/dITP diphosphohydrolase: A3780_20145.
- dIDP <=> dITP. ATP + dIDP <=> ADP + dITP (R03530, EC 2.7.4.6). Catalysed by nucleoside-diphosphate kinase: A3780_17150.
- dITP => 2'-Deoxyinosine 5'-phosphate. dITP + H2O <=> 2'-Deoxyinosine 5'-phosphate + Diphosphate (R03531, EC 3.6.1.66). Catalysed by XTP/dITP diphosphohydrolase: A3780_20145.
- 2'-Deoxyinosine 5'-phosphate => Deoxyinosine. 2'-Deoxyinosine 5'-phosphate + H2O <=> Deoxyinosine + Orthophosphate (R12958, EC 3.1.3.5, 3.1.3.89). Catalysed by 5'-nucleotidase: A3780_06510; 5'/3'-nucleotidase: A3780_15445, surE; 5'-deoxynucleotidase: A3780_15925; 5'-nucleotidase / UDP-sugar diphosphatase: ushA.
- Deoxyinosine <=> Hypoxanthine. Deoxyinosine + Orthophosphate <=> Hypoxanthine + 2-Deoxy-D-ribose 1-phosphate (R02748, EC 2.4.2.1). Catalysed by purine-nucleoside phosphorylase: deoD.
- XTP => XDP. XTP + H2O <=> XDP + Orthophosphate (R12589, EC 3.6.1.73). Catalysed by inosine/xanthosine triphosphatase: yjjX (A3780_02325).
- ITP => IDP. ITP + H2O <=> IDP + Orthophosphate (R00719, EC 3.6.1.73). Catalysed by inosine/xanthosine triphosphatase: yjjX.
- IDP <=> ITP. ATP + IDP <=> ADP + ITP (R00722, EC 2.7.4.6). Catalysed by nucleoside-diphosphate kinase: A3780_17150.
- dAMP <=> dADP. ATP + dAMP <=> ADP + dADP (R01547, EC 2.7.4.3). Catalysed by adenylate kinase: adk.
- dAMP => Deoxyadenosine. dAMP + H2O <=> Deoxyadenosine + Orthophosphate (R02088, EC 3.1.3.5, 3.1.3.89). Catalysed by 5'-nucleotidase: A3780_06510; 5'/3'-nucleotidase: A3780_15445, surE; 5'-deoxynucleotidase: A3780_15925; 5'-nucleotidase / UDP-sugar diphosphatase: ushA.
- Deoxyadenosine => Deoxyinosine. Deoxyadenosine + H2O <=> Deoxyinosine + Ammonia (R02556, EC 3.5.4.4). Catalysed by adenosine deaminase: A3780_09925.
- Deoxyadenosine <=> Adenine. Deoxyadenosine + Orthophosphate <=> Adenine + 2-Deoxy-D-ribose 1-phosphate (R02557, EC 2.4.2.1). Catalysed by purine-nucleoside phosphorylase: deoD.

The pathway described above: Nucleotide metabolism - Kosakonia radicincitans
KEGG pathway krd01232
Class: Pathway map

[Modules complete in this genome]
- Adenine ribonucleotide biosynthesis, IMP => ADP,ATP (M00049)
- Guanine ribonucleotide biosynthesis, IMP => GDP,GTP (M00050)
- Pyrimidine ribonucleotide biosynthesis, UMP => UDP/UTP,CDP/CTP (M00052)
- Deoxyribonucleotide biosynthesis, ADP/GDP/CDP/UDP => dATP/dGTP/dCTP/dUTP (M00053)
- Pyrimidine deoxyribonucleotide biosynthesis, UDP => dTTP (M00938)
